Biosynthesis of various plant secondary metabolites - Escherichia coli O104:H4 2009EL-2050 (EAEC)
KEGG pathway esm00999
Organism: Escherichia coli O104:H4 2009EL-2050 (EAEC) (Prokaryotes > Bacteria > Enterobacteria > Escherichia)
Genes are placed on KEGG's reference pathway by orthology. The organism may not use every step.
Class: Metabolism > Biosynthesis of other secondary metabolites

## Reactions
* L-Methionine => S-Adenosyl-L-methionine. Orthophosphate + Diphosphate + S-Adenosyl-L-methionine <=> ATP + L-Methionine + H2O (R00177, EC 2.5.1.6). Catalysed by S-adenosylmethionine synthetase: O3M_04785.
* cis-beta-D-Glucosyl-2-hydroxycinnamate => cis-2-Hydroxycinnamate. cis-beta-D-Glucosyl-2-hydroxycinnamate + H2O <=> cis-2-Hydroxycinnamate + D-Glucose (R04998, EC 3.2.1.21). Catalysed by beta-glucosidase: O3M_08735.
* 3-Dehydroshikimate => 3,5-Dehydroshikimate. 3-Dehydroshikimate + NADP+ <=> 3,5-Dehydroshikimate + NADPH + H+ (R12885, EC 1.1.1.25). Catalysed by shikimate dehydrogenase: aroE (O3M_02640).
